Amino sugar and nucleotide sugar metabolism - Clostridium botulinum BKT015925
KEGG pathway cbn00520
Organism: Clostridium botulinum BKT015925 (Prokaryotes > Bacteria > Clostridia > Clostridium)
Genes are placed on KEGG's reference pathway by orthology. The organism may not use every step.
Class: Metabolism > Carbohydrate metabolism

UDP-MurNAc biosynthesis, Fru-6P => UDP-MurNAc (module M00995, complete in this genome):
1. D-Fructose 6-phosphate => D-Glucosamine 6-phosphate. L-Glutamine + D-Fructose 6-phosphate <=> L-Glutamate + D-Glucosamine 6-phosphate (R00768, EC 2.6.1.16). Catalysed by glutamine---fructose-6-phosphate transaminase (isomerizing): glmS (CbC4_0279).
2. D-Glucosamine 6-phosphate <=> alpha-D-Glucosamine 1-phosphate. alpha-D-Glucosamine 1-phosphate <=> D-Glucosamine 6-phosphate (R02060, EC 5.4.2.10). Catalysed by phosphoglucosamine mutase: glmM (CbC4_0278).
3. alpha-D-Glucosamine 1-phosphate => N-Acetyl-alpha-D-glucosamine 1-phosphate. Acetyl-CoA + alpha-D-Glucosamine 1-phosphate <=> CoA + N-Acetyl-alpha-D-glucosamine 1-phosphate (R05332, EC 2.3.1.157). Catalysed by bifunctional UDP-N-acetylglucosamine pyrophosphorylase / glucosamine-1-phosphate N-acetyltransferase: glmU (CbC4_0144).
4. N-Acetyl-alpha-D-glucosamine 1-phosphate => UDP-N-acetyl-alpha-D-glucosamine. UTP + N-Acetyl-alpha-D-glucosamine 1-phosphate <=> Diphosphate + UDP-N-acetyl-alpha-D-glucosamine (R00416, EC 2.7.7.23). Catalysed by bifunctional UDP-N-acetylglucosamine pyrophosphorylase / glucosamine-1-phosphate N-acetyltransferase: glmU.
5. UDP-N-acetyl-alpha-D-glucosamine => UDP-N-acetyl-3-(1-carboxyvinyl)-D-glucosamine. Phosphoenolpyruvate + UDP-N-acetyl-alpha-D-glucosamine <=> UDP-N-acetyl-3-(1-carboxyvinyl)-D-glucosamine + Orthophosphate (R00660, EC 2.5.1.7). Catalysed by UDP-N-acetylglucosamine 1-carboxyvinyltransferase: murA (CbC4_0068), CbC4_2260.
6. UDP-N-acetyl-3-(1-carboxyvinyl)-D-glucosamine => UDP-N-acetylmuramate. UDP-N-acetylmuramate + NAD+ <=> UDP-N-acetyl-3-(1-carboxyvinyl)-D-glucosamine + NADH + H+ (R03191, EC 1.3.1.98). Catalysed by UDP-N-acetylmuramate dehydrogenase: murB (CbC4_0433). Alternatively: UDP-N-acetylmuramate + NADP+ <=> UDP-N-acetyl-3-(1-carboxyvinyl)-D-glucosamine + NADPH + H+ (R03192, EC 1.3.1.98). Catalysed by UDP-N-acetylmuramate dehydrogenase: murB.

UDP-Glc biosynthesis, Glc => UDP-Glc (module M00549, complete in this genome):
1. alpha-D-Glucose => alpha-D-Glucose 6-phosphate. ATP + alpha-D-Glucose <=> ADP + alpha-D-Glucose 6-phosphate (R01786, EC 2.7.1.2). Catalysed by glucokinase: CbC4_1285.
2. alpha-D-Glucose 6-phosphate <=> D-Glucose 1-phosphate. D-Glucose 1-phosphate <=> alpha-D-Glucose 6-phosphate (R00959, EC 5.4.2.2). Catalysed by phosphoglucomutase: CbC4_0355, CbC4_0988.
3. D-Glucose 1-phosphate <=> UDP-glucose. UTP + D-Glucose 1-phosphate <=> Diphosphate + UDP-glucose (R00289, EC 2.7.7.9). Catalysed by UTP--glucose-1-phosphate uridylyltransferase: galU (CbC4_0721), CbC4_0990.

GDP-Man biosynthesis, Fru-6P => GDP-Man (module M01000, complete in this genome):
1. D-Fructose 6-phosphate <=> D-Mannose 6-phosphate. D-Mannose 6-phosphate <=> D-Fructose 6-phosphate (R00772, EC 5.3.1.8). Catalysed by mannose-6-phosphate isomerase: manA (CbC4_0784).
2. D-Mannose 6-phosphate <=> D-Mannose 1-phosphate (R01818, EC 5.4.2.8). Catalysed by mannose-1-phosphate guanylyltransferase / phosphomannomutase: CbC4_1874.
3. D-Mannose 1-phosphate <=> GDP-mannose. GTP + D-Mannose 1-phosphate <=> Diphosphate + GDP-mannose (R00885, EC 2.7.7.13). Catalysed by mannose-1-phosphate guanylyltransferase: CbC4_2330; mannose-1-phosphate guanylyltransferase / phosphomannomutase: CbC4_1874.

UDP-Gal biosynthesis, Gal => UDP-Gal (module M00554, complete in this genome):
1. alpha-D-Galactose => alpha-D-Galactose 1-phosphate. ATP + alpha-D-Galactose <=> ADP + alpha-D-Galactose 1-phosphate (R01092, EC 2.7.1.6). Catalysed by galactokinase: CbC4_0350.
2. alpha-D-Galactose 1-phosphate <=> UDP-alpha-D-galactose. UDP-glucose + alpha-D-Galactose 1-phosphate <=> D-Glucose 1-phosphate + UDP-alpha-D-galactose (R00955, EC 2.7.7.12). Catalysed by UDPglucose--hexose-1-phosphate uridylyltransferase: CbC4_0352.

UDP-GlcA/GalA biosynthesis, UDP-Glc => UDP-GlcA => UDP-GalA (module M00999, complete in this genome):
1. UDP-glucose => UDP-glucuronate. UDP-glucose + H2O + 2 NAD+ <=> UDP-glucuronate + 2 NADH + 2 H+ (R00286, EC 1.1.1.22). Catalysed by UDPglucose 6-dehydrogenase: CbC4_0717.
2. UDP-glucuronate <=> UDP-D-galacturonate (R01385, EC 5.1.3.6). Catalysed by UDP-glucuronate 4-epimerase: CbC4_0718.

Further reactions:
  UDP-glucose <=> UDP-alpha-D-galactose (R00291, EC 5.1.3.2). Catalysed by UDP-glucose 4-epimerase: galE (CbC4_0348).
  D-Glucosamine 6-phosphate => D-Fructose 6-phosphate. D-Glucosamine 6-phosphate + H2O <=> D-Fructose 6-phosphate + Ammonia (R00765, EC 3.5.99.6). Catalysed by glucosamine-6-phosphate deaminase: nagB (CbC4_0645).
  UDP-N-acetyl-alpha-D-glucosamine <=> UDP-N-acetyl-D-mannosamine (R00420, EC 5.1.3.14). Catalysed by UDP-N-acetylglucosamine 2-epimerase (non-hydrolysing): CbC4_2272.
  N-Acetyl-D-mannosamine 6-phosphate <=> N-Acetyl-D-glucosamine 6-phosphate. N-Acetyl-D-glucosamine 6-phosphate <=> N-Acetyl-D-mannosamine 6-phosphate (R02087, EC 5.1.3.9). Catalysed by N-acylglucosamine-6-phosphate 2-epimerase: CbC4_0651.
  N-Acetyl-D-glucosamine 6-phosphate => D-Glucosamine 6-phosphate. N-Acetyl-D-glucosamine 6-phosphate + H2O <=> D-Glucosamine 6-phosphate + Acetate (R02059, EC 3.5.1.25). Catalysed by N-acetylglucosamine-6-phosphate deacetylase: nagA (CbC4_0646), CbC4_2052.
  alpha-D-Glucose 6-phosphate <=> beta-D-Fructose 6-phosphate (R02740, EC 5.3.1.9). Catalysed by glucose-6-phosphate isomerase: pgi (CbC4_2195).
  alpha-D-Glucose 6-phosphate <=> D-Fructose 6-phosphate (R13199, EC 5.3.1.9). Catalysed by glucose-6-phosphate isomerase: pgi.
  D-Glucose 1-phosphate <=> ADP-glucose. ATP + D-Glucose 1-phosphate <=> Diphosphate + ADP-glucose (R00948, EC 2.7.7.27). Catalysed by glucose-1-phosphate adenylyltransferase: glgC (CbC4_2447), glgD (CbC4_2448).
  D-Mannose => D-Mannose 6-phosphate. Protein N(pi)-phospho-L-histidine + D-Mannose <=> Protein histidine + D-Mannose 6-phosphate (R02630, EC 2.7.1.191). Catalysed by mannose PTS system EIIA component: CbC4_0780, CbC4_0947; mannose PTS system EIIC component: CbC4_0782; mannose PTS system EIID component: CbC4_0783, CbC4_0944.
  D-Glucose => alpha-D-Glucose 6-phosphate. Protein N(pi)-phospho-L-histidine + D-Glucose <=> Protein histidine + alpha-D-Glucose 6-phosphate (R02738, EC 2.7.1.199). Catalysed by glucose PTS system EIICBA or EIICB component: CbC4_1080, CbC4_2096.
  N-Acetyl-D-galactosamine => N-Acetyl-D-galactosamine 6-phosphate. N-Acetyl-D-galactosamine + Protein N(pi)-phospho-L-histidine <=> N-Acetyl-D-galactosamine 6-phosphate + Protein histidine (R08366, EC 2.7.1.-). Catalysed by N-acetylgalactosamine PTS system EIIA component: CbC4_1691; N-acetylgalactosamine PTS system EIIB component: CbC4_1694; N-acetylgalactosamine PTS system EIIC component: CbC4_0774, CbC4_1693; N-acetylgalactosamine PTS system EIID component: CbC4_0775, CbC4_1692.
  D-Galactosamine => D-Galactosamine 6-phosphate. D-Galactosamine + Protein N(pi)-phospho-L-histidine <=> D-Galactosamine 6-phosphate + Protein histidine (R08367, EC 2.7.1.-). Catalysed by N-acetylgalactosamine PTS system EIIA component: CbC4_1691.

Compounds on the reference map, across all species:
UDP-glucose; D-Glucose; UDP-N-acetyl-alpha-D-glucosamine; UDP-alpha-D-galactose; GDP-mannose; D-Glucose 1-phosphate; D-Galactose; CMP-N-acetylneuraminate; N-Acetyl-D-glucosamine; D-Mannose; UDP-glucuronate; D-Xylose; UDP-D-xylose; D-Glucuronate; UDP-N-acetyl-D-galactosamine; L-Arabinose; alpha-D-Glucose; N-Acetylneuraminate; D-Mannose 6-phosphate; GDP-L-fucose; D-Glucosamine; D-Galacturonate; D-Glucosamine 6-phosphate; N-Acetyl-D-glucosamine 6-phosphate; GDP-glucose; alpha-D-Galactose 1-phosphate; Chitin; ADP-glucose; CDP-glucose; UDP-D-galacturonate; D-Mannose 1-phosphate; N-Acetyl-D-mannosamine; alpha-D-Glucose 6-phosphate; Pectin; Chitosan; UDP-L-arabinose; GDP-D-mannuronate; Ferricytochrome b5; Ferrocytochrome b5; L-Fucose; UDP-N-acetylmuramate; UDP-N-acetyl-D-mannosamine; CDP-4-dehydro-6-deoxy-D-glucose; GDP-4-dehydro-6-deoxy-D-mannose; UDP-apiose; Chitobiose; CDP-abequose; UDP-L-rhamnose; GDP-L-galactose; UDP-L-iduronate; beta-D-Fructose; 1,4-beta-D-Xylan; Arabinan; N-Acetylmuramate; GDP-6-deoxy-D-talose; L-Fucose 1-phosphate; GDP-6-deoxy-D-mannose; N-Glycoloyl-neuraminate; CDP-3,6-dideoxy-D-glucose; CDP-3,6-dideoxy-D-mannose; CMP-N-glycoloylneuraminate; alpha-D-Xylose 1-phosphate; beta-L-Arabinose 1-phosphate; 1-Phospho-alpha-D-galacturonate; UDP-4-dehydro-6-deoxy-D-glucose; N-Acetyl-D-mannosamine 6-phosphate; CDP-4-dehydro-3,6-dideoxy-D-glucose; N-Acetyl-alpha-D-glucosamine 1-phosphate; UDP-N-acetyl-2-amino-2-deoxy-D-glucuronate; UDP-N-acetyl-3-(1-carboxyvinyl)-D-glucosamine; beta-D-Fructose 6-phosphate; D-Glucuronate 1-phosphate; D-Glucosaminide; alpha-D-Glucosamine 1-phosphate; UDP-N-acetyl-D-mannosaminouronate; N-Acetylneuraminate 9-phosphate; UDP-6-sulfoquinovose; UDP-N-acetyl-D-galactosaminuronic acid; GDP-L-gulose; UDP-L-Ara4N; UDP-L-Ara4FN; UDP-L-Ara4O; Undecaprenyl phosphate alpha-L-Ara4FN; N-Acetylmuramic acid 6-phosphate; CDP-4-dehydro-3,6-dideoxy-D-glucose epimer; CDP-ascarylose; UDP-4-keto-rhamnose; UDP-2,3-diacetamido-2,3-dideoxy-alpha-D-glucuronate; UDP-2,3-diacetamido-2,3-dideoxy-alpha-D-mannuronate; UDP-2-acetamido-2,6-dideoxy-beta-L-arabino-hexos-4-ulose; UDP-4-amino-4,6-dideoxy-N-acetyl-beta-L-altrosamine; UDP-2,4-bis(acetamido)-2,4,6-trideoxy-beta-L-altropyranose; 2,4-Bis(acetamido)-2,4,6-trideoxy-beta-L-altropyranose; Pseudaminic acid; CMP-pseudaminic acid; UDP-2-acetamido-3-amino-2,3-dideoxy-alpha-D-glucuronate; UDP-2-acetamido-2-deoxy-alpha-D-ribo-hex-3-uluronate

Modules complete in this genome:
  UDP-Glc biosynthesis, Glc => UDP-Glc (M00549)
  UDP-Gal biosynthesis, Gal => UDP-Gal (M00554)
  UDP-GlcNAc biosynthesis, prokaryotes, Fru-6P => UDP-GlcNAc (M00909)
  UDP-MurNAc biosynthesis, Fru-6P => UDP-MurNAc (M00995)
  UDP-GlcA/GalA biosynthesis, UDP-Glc => UDP-GlcA => UDP-GalA (M00999)
  GDP-Man biosynthesis, Fru-6P => GDP-Man (M01000)
